AGORA2 Salmonella enterica subsp enterica serovar Infantis str SARB27: Cell wall biosynthesis
Organism: Salmonella enterica subsp enterica serovar Infantis str SARB27
38 reactions and 38 genes.

- CMP + 2 H+ + Plasmenylethanolamine <=> 1-Alkenyl-2-acylglycerol + CDP-ethanolamine(1-) in the cytosol. R07384, encoded by SEENIN0B_RS07490 or WP_000964138.1. MetaNetX MNXR17268.
- Ethanolamine => Acetaldehyde + Ammonium in the cytosol. Ethanolamine ammonia-lyase (EC 4.3.1.7), encoded by (SEENIN0B_RS18495 or WP_000769990.1) or (SEENIN0B_RS18490 or WP_000372336.1) or (WP_000423765.1 or SEENIN0B_RS15740). Rhea 15316; KEGG R00749; MetaNetX MNXR97968.
- Ethanolamine + phosphate => (2-Aminoethyl)phosphonate + Hydrogen peroxide in the cytosol. Ethanolamine phosphorylase (EC 4.99.1.-), encoded by SEENIN0B_RS23190 or SEENIN0B_RS16405. MetaNetX MNXR15609.
- Acetyl-CoA + D-Glucosamine 1-phosphate => N-Acetyl-D-glucosamine 1-phosphate + CoA + H+ in the cytosol. glucosamine-1-phosphate N-acetyltransferase (EC 2.3.1.157), encoded by 596155.6.3973_5_4.peg. MetaNetX MNXR2417.
- ATP + Ammonium + Undecaprenyl-diphospho-N-acetylmuramoyl-(N-acetylglucosamine)-L-alanyl-D-glutamyl-L-lysyl-D-alanyl-D-alanine => ADP + H+ + phosphate + Undecaprenyl-diphospho-N-acetylmuramoyl-(N-acetylglucosamine)-L-alanyl-D-glutaminyl-L-lysyl-D-alanyl-D-alanine in the cytosol. glutamine synthetase (uaaAgld) (EC 6.3.1.2), encoded by SEENIN0B_RS25650. MetaNetX MNXR83019.
- Glycerol 3-phosphate + fa6coa,Iso-C16:0 CoA Isohexadecanoyl-CoA <=> 1-hexadecanoyl-sn-glycerol 3-phosphate + CoA in the cytosol. Hexadecanoyl(palmitoyl)-glycerol-3-phosphate O-acyltransferase, encoded by (WP_001272785.1 or SEENIN0B_RS26815) or (SEENIN0B_RS21830 and SEENIN0B_RS15960). MetaNetX MNXR80496.
- D-Glucosamine 1-phosphate <=> D-Glucosamine 6-phosphate in the cytosol. phosphoglucosamine mutase (EC 5.4.2.10), encoded by 596155.6.3395_3.peg. MetaNetX MNXR4183.
- Glycerol 3-phosphate + Stearoyl-CoA (n-C18:0CoA) => 1-octadecanoyl-sn-glycerol 3-phosphate + CoA in the cytosol. Stearoyl-glycerol-3-phosphate O-acyltransferase, encoded by (WP_001272785.1 or SEENIN0B_RS26815) or (SEENIN0B_RS21830 and SEENIN0B_RS15960). MetaNetX MNXR92341.
- Glycerol 3-phosphate + Tetradecanoyl-CoA (n-C14:0CoA) <=> 1-tetradecanoyl-sn-glycerol 3-phosphate + CoA in the cytosol. Tetradecanoyl-CoA(myristoyl)-glycerol-3-phosphate O-acyltransferase, encoded by (SEENIN0B_RS26815 or WP_001272785.1) or (SEENIN0B_RS21830 and SEENIN0B_RS15960). MetaNetX MNXR28660.
- dTDP-4-dehydro-6-deoxy-alpha-D-glucose(2-) + L-glutamate => 2-Oxoglutarate + dTDP-4-amino-4,6-dideoxy-D-galactose in the cytosol. dTDP-4-amino-4,6-dideoxy-D-glucose transaminase (EC 2.6.1.59), encoded by SEENIN0B_RS25290. MetaNetX MNXR76035.
- Acetyl-CoA + dTDP-4-amino-4,6-dideoxy-D-galactose => CoA + dTDP-4-acetamido-4,6-dideoxy-D-galactose + H+ in the cytosol. dTDP-4-amino-4,6-dideoxy-D-glucose acetyltransferase (EC 2.3.1.210), encoded by SEENIN0B_RS25285. MetaNetX MNXR94268.
- dTDP-4-dehydro-6-deoxy-alpha-D-glucose(2-) => dTDP-4-dehydro-6-deoxy-L-mannose(2-) in the cytosol. DTDP-4-Dehydrorhamnose 3, 5-Epimerase (EC 5.1.3.13), no gene assigned. MetaNetX MNXR74752.
- Myristoyllipoteichoic acid (n=24), linked, unsubstituted + 24 UDP-N-acetyl-alpha-D-glucosamine(2-) <=> 24 H+ + Myristoyllipoteichoic acid (n=24), linked, N-acetyl-D-glucosamine + 24 UDP in the cytosol. myristoyl-lipoteichoic acid synthesis (n=24), linked, N-acetylglucosamine substituted (EC 2.7.8.-), encoded by SEENIN0B_RS25255. MetaNetX MNXR67455.
- Palmitoyllipoteichoic acid (n=24), linked, unsubstituted + 24 UDP-N-acetyl-alpha-D-glucosamine(2-) <=> 24 H+ + Palmitoyllipoteichoic acid (n=24), linked, N-acetyl-D-glucosamine + 24 UDP in the cytosol. palmitoyl-lipoteichoic acid synthesis (n=24), linked, N-acetylglucosamine substituted (EC 2.7.8.-), encoded by SEENIN0B_RS25255. MetaNetX MNXR67454.
- Stearoyllipoteichoic acid (n=24), linked, unsubstituted + 24 UDP-N-acetyl-alpha-D-glucosamine(2-) <=> 24 H+ + Stearoyllipoteichoic acid (n=24), linked, N-acetyl-D-glucosamine + 24 UDP in the cytosol. stearoyl-lipoteichoic acid synthesis (n=24), linked, N-acetylglucosamine substituted (EC 2.7.8.-), encoded by SEENIN0B_RS25255. MetaNetX MNXR67456.
- Anteisopentadecanoyllipoteichoic acid (n=24), linked, unsubstituted + 24 UDP-N-acetyl-alpha-D-glucosamine(2-) <=> Anteisopentadecanoyllipoteichoic acid (n=24), linked, N-acetyl-D-glucosamine + 24 H+ + 24 UDP in the cytosol. anteisopentadecanoyl-lipoteichoic acid synthesis (n=24), linked, N-acetylglucosamine substituted (EC 2.7.8.-), encoded by SEENIN0B_RS25255. MetaNetX MNXR67461.
- Anteisoheptadecanoyllipoteichoic acid (n=24), linked, unsubstituted + 24 UDP-N-acetyl-alpha-D-glucosamine(2-) <=> Anteisoheptadecanoyllipoteichoic acid (n=24), linked, N-acetyl-D-glucosamine + 24 H+ + 24 UDP in the cytosol. anteisoheptadecanoyl-lipoteichoic acid synthesis (n=24), linked, N-acetylglucosamine substituted (EC 2.7.8.-), encoded by SEENIN0B_RS25255. MetaNetX MNXR67458.
- Isotetradecanoyllipoteichoic acid (n=24), linked, unsubstituted + 24 UDP-N-acetyl-alpha-D-glucosamine(2-) <=> 24 H+ + Isotetradecanoyllipoteichoic acid (n=24), linked, N-acetyl-D-glucosamine + 24 UDP in the cytosol. isotetradecanoyl-lipoteichoic acid synthesis (n=24), linked, N-acetylglucosamine substituted (EC 2.7.8.-), encoded by SEENIN0B_RS25255. MetaNetX MNXR67459.
- Isopentadecanoyllipoteichoic acid (n=24), linked, unsubstituted + 24 UDP-N-acetyl-alpha-D-glucosamine(2-) <=> 24 H+ + Isopentadecanoyllipoteichoic acid (n=24), linked, N-acetyl-D-glucosamine + 24 UDP in the cytosol. isopentadecanoyl-lipoteichoic acid synthesis (n=24), linked, N-acetylglucosamine substituted (EC 2.7.8.-), encoded by SEENIN0B_RS25255. MetaNetX MNXR67460.
- Isohexadecanoyllipoteichoic acid (n=24), linked, unsubstituted + 24 UDP-N-acetyl-alpha-D-glucosamine(2-) <=> 24 H+ + Isohexadecanoyllipoteichoic acid (n=24), linked, N-acetyl-D-glucosamine + 24 UDP in the cytosol. isohexadecanoyl-lipoteichoic acid synthesis (n=24), linked, N-acetylglucosamine substituted (EC 2.7.8.-), encoded by SEENIN0B_RS25255. MetaNetX MNXR67462.
- Isoheptadecanoyllipoteichoic acid (n=24), linked, unsubstituted + 24 UDP-N-acetyl-alpha-D-glucosamine(2-) <=> 24 H+ + Isoheptadecanoyllipoteichoic acid (n=24), linked, N-acetyl-D-glucosamine + 24 UDP in the cytosol. isoheptadecanoyl-lipoteichoic acid synthesis (n=24), linked, N-acetylglucosamine substituted (EC 2.7.8.-), encoded by SEENIN0B_RS25255. MetaNetX MNXR67457.
- H+ + NADPH + UDP-N-acetyl-3-O-(1-carboxyvinyl)-D-glucosamine => NADP+ + UDP-N-acetylmuramate in the cytosol. UDP-N-acetylenolpyruvoylglucosamine reductase (EC 1.1.1.158), encoded by SEENIN0B_RS26325 or WP_001016646.1. MetaNetX MNXR55988.
- L-alanine + ATP + UDP-N-acetylmuramate => ADP + H+ + phosphate + UDP-N-acetylmuramoyl-L-alanine in the cytosol. UDP-N-acetylmuramoyl-L-alanine synthetase (EC 6.3.2.8), encoded by SEENIN0B_RS07510 or (WP_000919207.1 or WP_000167224.1). MetaNetX MNXR55986.
- ATP + D-Glutamate + UDP-N-acetylmuramoyl-L-alanine => ADP + H+ + phosphate + UDP-N-acetylmuramoyl-L-alanyl-D-glutamate in the cytosol. UDP-N-acetylmuramoyl-L-alanyl-D-glutamate synthetase (EC 6.3.2.9), encoded by SEENIN0B_RS07495. MetaNetX MNXR5205.
- ATP + L-lysine + UDP-N-acetylmuramoyl-L-alanyl-D-glutamate <=> ADP + H+ + phosphate + UDP-N-acetylmuramoyl-L-alanyl-alpha-D-glutamyl-L-lysine in the cytosol. UDP-N-acetylmuramoyl-L-alanyl-D-glutamate:L-lysine ligase, encoded by WP_001528060.1 or SEENIN0B_RS20805.
- meso-2,6-Diaminoheptanedioate + ATP + UDP-N-acetylmuramoyl-L-alanyl-D-glutamate => ADP + H+ + phosphate + UDP-N-acetylmuramoyl-L-alanyl-D-gamma-glutamyl-meso-2,6-diaminopimelate in the cytosol. UDP-N-acetylmuramoyl-L-alanyl-D-glutamyl-meso-2,6-diaminopimelate synthetase (EC 6.3.2.13), encoded by SEENIN0B_RS07480. MetaNetX MNXR5186.
- D-Alanyl-D-alanine + ATP + UDP-N-acetylmuramoyl-L-alanyl-D-gamma-glutamyl-meso-2,6-diaminopimelate => ADP + H+ + phosphate + UDP-N-acetylmuramoyl-L-alanyl-D-glutamyl-meso-2,6-diaminopimeloyl-D-alanyl-D-alanine in the cytosol. UDP-N-acetylmuramoyl-L-alanyl-D-glutamyl-meso-2,6-diaminopimeloyl-D-alanyl-D-alanine synthetase (EC 6.3.2.15), no gene assigned. MetaNetX MNXR5251.
- Undecaprenyl phosphate + UDP-N-acetylmuramoyl-L-alanyl-D-glutamyl-meso-2,6-diaminopimeloyl-D-alanyl-D-alanine => Undecaprenyl-diphospho-N-acetylmuramoyl-L-alanyl-D-glutamyl-meso-2,6-diaminopimeloyl-D-alanyl-D-alanine + UMP in the cytosol. phospho-N-acetylmuramoyl-pentapeptide-transferase (meso-2,6-diaminopimelate) (EC 2.7.8.13), encoded by WP_000964138.1 or SEENIN0B_RS07490. MetaNetX MNXR4101.
- UDP-N-acetyl-alpha-D-glucosamine(2-) + Undecaprenyl-diphospho-N-acetylmuramoyl-L-alanyl-D-glutamyl-meso-2,6-diaminopimeloyl-D-alanyl-D-alanine => H+ + Undecaprenyl-diphospho-N-acetylmuramoyl-(N-acetylglucosamine)-L-ala-D-glu-meso-2,6-diaminopimeloyl-D-ala-D-ala + UDP in the cytosol. UDP-N-acetylglucosamine-N-acetylmuramyl-(pentapeptide)pyrophosphoryl-undecaprenol N-acetylglucosamine transferase (EC 2.4.1.227), encoded by WP_000016613.1 or SEENIN0B_RS07505. MetaNetX MNXR55985.
- ATP + Ammonium + Undecaprenyl-diphospho-N-acetylmuramoyl-(N-acetylglucosamine)-L-ala-D-glu-meso-2,6-diaminopimeloyl-D-ala-D-ala => ADP + H+ + phosphate + Undecaprenyl-diphospho-N-acetylmuramoyl-(N-acetylglucosamine)-L-alanyl-D-glutaminyl-meso-2,6-diaminopimeloyl-D-alanyl-D-alanine in the cytosol. glutamine synthetase (uaagmda) (EC 6.3.1.2), encoded by SEENIN0B_RS25650. MetaNetX MNXR83021.
- Peptidoglycan polymer (n-1 subunits) + H+ + Undecaprenyl-diphospho-N-acetylmuramoyl-(N-acetylglucosamine)-L-ala-D-glu-meso-2,6-diaminopimeloyl-D-ala-D-ala => Peptidoglycan polymer (n subunits) + CO2 + Undecaprenyl diphosphate in the cytosol. Peptidoglycan subunit synthesis, encoded by SEENIN0B_RS07845 or SEENIN0B_RS23265. MetaNetX MNXR67415.
- H2O + Undecaprenyl diphosphate => H+ + phosphate + Undecaprenyl phosphate in the cytosol. undecaprenyl-diphosphatase (EC 3.6.1.27), encoded by SEENIN0B_RS21820 or WP_001281933.1 or WP_001531378.1. MetaNetX MNXR55989.
- UDP-N-acetyl-alpha-D-glucosamine(2-) + Undecaprenyl phosphate => UMP + Undecaprenyl diphospho N-acetyl-glucosamine in the cytosol. UDP-N-acetylglucosamine:undecaprenylphosphate N-acetylglucosamine -1-phosphate transferase (EC 2.7.8.33), encoded by SEENIN0B_RS25255. MetaNetX MNXR81467.
- UDP-N-acetylmuramoyl-L-alanyl-gamma-D-glutamyl-L-lysyl-D-alanyl-D-alanine + Undecaprenyl phosphate => Undecaprenyl-diphospho-N-acetylmuramoyl-L-alanyl-gamma-D-glutamyl-L-lysyl-D-alanyl-D-alanine + UMP in the cytosol. phospho-N-acetylmuramoyl-pentapeptide-transferase (gamma-glutamate) (EC 2.7.8.13), encoded by SEENIN0B_RS07490 or WP_000964138.1. MetaNetX MNXR55822.
- Undecaprenyl-diphospho-N-acetylmuramoyl-L-alanyl-gamma-D-glutamyl-L-lysyl-D-alanyl-D-alanine + UDP-N-acetyl-alpha-D-glucosamine(2-) => H+ + Undecaprenyl-diphospho-N-acetylmuramoyl-(N-acetylglucosamine)-L-alanyl-gamma-D-glutamyl-L-lysyl-D-alanyl-D-alanine + UDP in the cytosol. UDP-N-acetylglucosamine-N-acetylmuramyl-(pentapeptide)pyrophosphoryl-undecaprenol N-acetylglucosamine transferase (EC 2.4.1.227), encoded by SEENIN0B_RS07505 or WP_000016613.1. MetaNetX MNXR55984.
- ATP + Ammonium + Undecaprenyl-diphospho-N-acetylmuramoyl-(N-acetylglucosamine)-L-alanyl-gamma-D-glutamyl-L-lysyl-D-alanyl-D-alanine => ADP + H+ + phosphate + Undecaprenyl-diphospho-N-acetylmuramoyl-(N-acetylglucosamine)-L-alanyl-D-isoglutaminyl-L-lysyl-D-alanyl-D-alanine in the cytosol. glutamine synthetase (uaaGgla) (EC 6.3.1.2), encoded by SEENIN0B_RS25650. MetaNetX MNXR83020.
- Farnesyl diphosphate + 8 Isopentenyl diphosphate => 8 Diphosphate + Undecaprenyl diphosphate in the cytosol. Undecaprenyl diphosphate synthase (EC 2.5.1.31), encoded by SEENIN0B_RS07970. MetaNetX MNXR55990.
- 2-Octaprenyl-6-methoxy-1,4-benzoquinone + S-Adenosyl-L-methionine => 2-Octaprenyl-3-methyl-6-methoxy-1,4-benzoquinone + S-Adenosyl-L-homocysteine + H+ in the cytosol. URFGTT (EC 2.1.1.-), encoded by 596155.6.4074_13.peg. MetaNetX MNXR56039.